EMBL GEMs Oceanobacillus jeddahense S5: Transport, Outer Membrane Porin
Organism: Oceanobacillus jeddahense S5
66 reactions and 2 genes.
The model file names no subsystems; reactions are grouped by the subsystem or pathway that their identifiers have in BiGG, VMH, KEGG or MetaCyc, so a group may be only a fragment of its pathway.

- 2',3'-Cyclic AMP [extracellular space] ⇌ 2',3'-Cyclic AMP [periplasm]. 23cAMP transport via diffusion (extracellular to periplasm), no gene assigned.
- 2',3'-Cyclic CMP [extracellular space] ⇌ 2',3'-Cyclic CMP [periplasm]. 23cCMP transport via diffusion (extracellular to periplasm), no gene assigned.
- 2',3'-Cyclic GMP [extracellular space] ⇌ 2',3'-Cyclic GMP [periplasm]. 23cGMP transport via diffusion (extracellular to periplasm), no gene assigned.
- 2',3'-Cyclic UMP [extracellular space] ⇌ 2',3'-Cyclic UMP [periplasm]. 23cUMP transport via diffusion (extracellular to periplasm), no gene assigned.
- Acetate [extracellular space] ⇌ Acetate [periplasm]. Acetate transport via diffusion (extracellular to periplasm), encoded by WP_040978791.1.
- Agmatine [extracellular space] ⇌ Agmatine [periplasm]. Agmatine transport via diffusion (extracellular to periplasm), no gene assigned.
- L-Arabinose [extracellular space] ⇌ L-Arabinose [periplasm]. L-arabinose transport via diffusion (extracellular to periplasm), no gene assigned.
- L-Aspartate [extracellular space] ⇌ L-Aspartate [periplasm]. L-aspartate transport via diffusion (extracellular to periplasm), no gene assigned.
- Butyrate (n-C4:0) [extracellular space] ⇌ Butyrate (n-C4:0) [periplasm]. Butyrate transport via diffusion (extracellular to periplasm), encoded by WP_040978791.1.
- Calcium [extracellular space] ⇌ Calcium [periplasm]. Calcium (Ca+2) transport via diffusion (extracellular to periplasm) (EC 3.6.3.8), encoded by WP_040978791.1.
- Cadmium [extracellular space] ⇌ Cadmium [periplasm]. Cadmium (Cd+2) transport via diffusion (extracellular to periplasm), encoded by WP_040978791.1.
- Cys-Gly [extracellular space] ⇌ Cys-Gly [periplasm]. L-Cysteinylglycine transport via diffusion (extracellular to periplasm), no gene assigned.
- Choline [extracellular space] ⇌ Choline [periplasm]. Choline transport via diffusion (extracellular to periplasm), no gene assigned.
- Chloride [extracellular space] ⇌ Chloride [periplasm]. Chloride (Cl-1) transport via diffusion (extracellular to periplasm), encoded by WP_040978791.1.
- CO2 [extracellular space] ⇌ CO2 [periplasm]. CO2 transport via diffusion (extracellular to periplasm), encoded by WP_040978791.1.
- Co2+ [extracellular space] ⇌ Co2+ [periplasm]. Cobalt (Co+2) transport via diffusion (extracellular to periplasm), encoded by WP_040978791.1.
- L-Carnitine [extracellular space] ⇌ L-Carnitine [periplasm]. L-carnitine transport via diffusion (extracellular to periplasm), no gene assigned.
- Cu2+ [extracellular space] ⇌ Cu2+ [periplasm]. Copper (Cu+2) transport via diffusion (extracellular to periplasm), encoded by WP_040978791.1.
- Cu+ [extracellular space] ⇌ Cu+ [periplasm]. Copper (Cu+1) transport via diffusion (extracellular to periplasm), encoded by WP_040978791.1.
- Decanoate (n-C10:0) [extracellular space] ⇌ Decanoate (n-C10:0) [periplasm]. Decanoate transport via diffusion (extracellular to periplasm), no gene assigned.
- Ethanesulfonate [extracellular space] ⇌ Ethanesulfonate [periplasm]. Ethanesulfonate transport via diffusion (extracellular to periplasm), encoded by WP_040978791.1.
- Ethanol [extracellular space] ⇌ Ethanol [periplasm]. Ethanol transport via diffusion (extracellular to periplasm), encoded by WP_040978791.1.
- Fe2+ [extracellular space] ⇌ Fe2+ [periplasm]. Iron (II) transport via diffusion (extracellular to periplasm), encoded by WP_040978791.1.
- Fe3+ [extracellular space] ⇌ Fe3+ [periplasm]. Iron (III) transport via diffusion (extracellular to periplasm), encoded by WP_040978791.1.
- Formate [extracellular space] ⇌ Formate [periplasm]. Formate transport via diffusion (extracellular to periplasm), encoded by WP_040978791.1.
- Glycerophosphoglycerol [extracellular space] ⇌ Glycerophosphoglycerol [periplasm]. Glycerophoglycerol transport via diffusion (extracellular to periplasm), no gene assigned.
- D-Galacturonate [extracellular space] ⇌ D-Galacturonate [periplasm]. D-galacturonate transport via diffusion (extracellular to periplasm), encoded by WP_040978791.1.
- D-Glucuronate [extracellular space] ⇌ D-Glucuronate [periplasm]. D-glucuronat transport via diffusion (extracellular to periplasm), encoded by WP_040978791.1.
- Glycerol [extracellular space] ⇌ Glycerol [periplasm]. Glycerol transport via diffusion (extracellular to periplasm), encoded by WP_040978791.1.
- H2O [extracellular space] ⇌ H2O [periplasm]. H2O transport via diffusion (extracellular to periplasm), encoded by WP_040978791.1 (can also be spontaneous).
- H2 [extracellular space] ⇌ H2 [periplasm]. Hydrogen transport via diffusion (extracellular to periplasm), encoded by WP_040978791.1.
- Hg2+ [extracellular space] ⇌ Hg2+ [periplasm]. Mercury (Hg+2) transport via diffusion (extracellular to periplasm), no gene assigned.
- H+ [extracellular space] ⇌ H+ [periplasm]. Proton transport via diffusion (extracellular to periplasm), encoded by WP_040978791.1.
- Hypoxanthine [extracellular space] ⇌ Hypoxanthine [periplasm]. Hypoxanthine transport via diffusion (extracellular to periplasm), encoded by WP_040978791.1.
- L-Isoleucine [extracellular space] ⇌ L-Isoleucine [periplasm]. L-isoleucine transport via diffusion (extracellular to periplasm), encoded by WP_040978791.1.
- Myo-Inositol [extracellular space] ⇌ Myo-Inositol [periplasm]. Inositol transport via diffusion (extracellular to periplasm), no gene assigned.
- Isethionic acid [extracellular space] ⇌ Isethionic acid [periplasm]. Isethionate transport via diffusion (extracellular to periplasm), encoded by WP_040978791.1.
- L-alanine-L-glutamate [extracellular space] ⇌ L-alanine-L-glutamate [periplasm]. L-alanyl-L-glutamate transport via diffusion (extracellular to periplasm), no gene assigned.
- L-Leucine [extracellular space] ⇌ L-Leucine [periplasm]. L-leucine transport via diffusion (extracellular to periplasm), encoded by WP_040978791.1.
- D-Malate [extracellular space] ⇌ D-Malate [periplasm]. D-Malate transport via diffusion (extracellular to periplasm), no gene assigned.
- L-Malate [extracellular space] ⇌ L-Malate [periplasm]. Malate transport via diffusion (extracellular to periplasm), no gene assigned.
- Methanol [extracellular space] ⇌ Methanol [periplasm]. Methanol transport via diffusion (extracellular to periplasm), encoded by WP_040978791.1.
- Magnesium [extracellular space] ⇌ Magnesium [periplasm]. Magnesium (Mg+2) transport via diffusion (extracellular to periplasm), encoded by WP_040978791.1.
- Mn2+ [extracellular space] ⇌ Mn2+ [periplasm]. Manganese (Mn+2) transport via diffusion (extracellular to periplasm), encoded by WP_040978791.1.
- Methanesulfonate [extracellular space] ⇌ Methanesulfonate [periplasm]. Methanesulfonate transport via diffusion (extracellular to periplasm), encoded by WP_040978791.1.
- Sodium [extracellular space] ⇌ Sodium [periplasm]. Sodium transport via diffusion (extracellular to periplasm), encoded by WP_040978791.1.
- Ammonium [extracellular space] ⇌ Ammonium [periplasm]. Ammonia transport via diffusion (extracellular to periplasm), encoded by WP_040978791.1 (can also be spontaneous).
- Nickel [extracellular space] ⇌ Nickel [periplasm]. Nickel transport via diffusion (extracellular to periplasm), encoded by WP_040978791.1.
- Nitrite [extracellular space] ⇌ Nitrite [periplasm]. Nitrite transport via diffusion (extracellular to periplasm), encoded by WP_040978791.1.
- Nitrate [extracellular space] ⇌ Nitrate [periplasm]. Nitrate transport via diffusion (extracellular to periplasm), encoded by WP_040978791.1.
- Octanoate (n-C8:0) [extracellular space] ⇌ Octanoate (n-C8:0) [periplasm]. Octanoate transport via diffusion (extracellular to periplasm), no gene assigned.
- Ornithine [extracellular space] ⇌ Ornithine [periplasm]. Ornithine transport via diffusion (extracellular to periplasm), no gene assigned.
- Phosphate [extracellular space] ⇌ Phosphate [periplasm]. Phosphate transport via diffusion (extracellular to periplasm), encoded by WP_040978791.1.
- (R)-Pantothenate [extracellular space] ⇌ (R)-Pantothenate [periplasm]. Pantothenate transport via diffusion (extracellular to periplasm), no gene assigned.
- Propionate (n-C3:0) [extracellular space] ⇌ Propionate (n-C3:0) [periplasm]. Propionate transport via diffusion, encoded by WP_040978791.1.
- L-Prolinylglycine [extracellular space] ⇌ L-Prolinylglycine [periplasm]. L-Prolinylglycine transport via diffusion (extracellular to periplasm), no gene assigned.
- Pyruvate [extracellular space] ⇌ Pyruvate [periplasm]. Pyruvate transport via diffusion (extracellular to periplasm), encoded by WP_040978791.1.
- Sulfate [extracellular space] ⇌ Sulfate [periplasm]. Sulfate transport via diffusion (extracellular to periplasm), encoded by WP_040978791.1.
- Sucrose [extracellular space] ⇌ Sucrose [periplasm]. Sucrose transport transport via diffusion (extracellular to periplasm), no gene assigned.
- Sucrose [periplasm] → Sucrose [cytosol]. Sucrose transport via permease, encoded by WP_040978041.1.
- L-tartrate [extracellular space] ⇌ L-tartrate [periplasm]. Tartrate transport via diffusion (extracellular to periplasm), no gene assigned.
- Taurine [extracellular space] ⇌ Taurine [periplasm]. Taurine transport via diffusion (extracellular to periplasm), encoded by WP_040978791.1.
- Uracil [extracellular space] ⇌ Uracil [periplasm]. Uracil transport via diffusion (extracellular to periplasm), no gene assigned.
- L-Valine [extracellular space] ⇌ L-Valine [periplasm]. L-valine transport via diffusion (extracellular to periplasm), encoded by WP_040978791.1.
- L-Xylulose [extracellular space] ⇌ L-Xylulose [periplasm]. L-xylulose transport via diffusion (extracellular to periplasm), no gene assigned.
- Zinc [extracellular space] ⇌ Zinc [periplasm]. Zinc (Zn+2) transport via diffusion (extracellular to periplasm), encoded by WP_040978791.1.

Genes: WP_040978791.1, WP_040978041.1